Biopterin metabolism in Homo sapiens
Subsystem of MCF7model (SysBioChalmers/EnzymeConstrained_humanModels), a genome-scale metabolic model of Homo sapiens. It holds 22 reactions and 6 genes.

1. HMR_4160, EC 3.5.4.16
   GTP + H2O -> 6-[(1S,2R)-1,2-dihydroxy-3-triphosphooxypropyl]-7,8-dihydropterin + formate  (cytosol)
   Genes: GCH1

2. HMR_4163, EC 4.2.3.12
   6-[(1S,2R)-1,2-dihydroxy-3-triphosphooxypropyl]-7,8-dihydropterin -> 6-pyruvoyltetrahydropterin + triphosphate  (cytosol)
   Genes: PTS

3. HMR_4165, EC 1.1.1.153
   6-pyruvoyltetrahydropterin + 2 H+ + 2 NADPH <-> 2 NADP+ + tetrahydrobiopterin  (cytosol)
   Genes: SPR

4. HMR_4523, EC 1.5.1.34
   dihydrobiopterin + H+ + NADPH <-> NADP+ + tetrahydrobiopterin  (cytosol)
   Genes: QDPR

5. HMR_4166, EC 1.1.1.153, 1.1.1.220
   6-pyruvoyltetrahydropterin + H+ + NADPH -> 6-lactoyl-5,6,7,8-tetrahydropterin + NADP+  (cytosol)
   Genes: SPR

6. HMR_4167, EC 1.1.1.153
   6-lactoyl-5,6,7,8-tetrahydropterin + H+ + NADPH -> NADP+ + tetrahydrobiopterin  (cytosol)
   Genes: SPR

7. HMR_4817, EC 3.5.4.16
   2,5-diamino-6-(5-triphosphoryl-3,4-trihydroxy-2-oxopentyl)-amino-4-oxopyrimidine <-> 6-[(1S,2R)-1,2-dihydroxy-3-triphosphooxypropyl]-7,8-dihydropterin + H2O  (cytosol)
   Genes: GCH1

8. HMR_4833, EC 3.5.4.16
   2,5-diaminopyrimidine nucleoside triphosphate + formate <-> formamidopyrimidine nucleoside triphosphate + H2O  (cytosol)
   Genes: GCH1

9. HMR_4162, EC 3.5.4.16
   GTP + H2O -> 6-[(1S,2R)-1,2-dihydroxy-3-triphosphooxypropyl]-7,8-dihydropterin + formate  (nucleus)
   Genes: GCH1

10. HMR_4818, EC 3.5.4.16
   2,5-diamino-6-(5-triphosphoryl-3,4-trihydroxy-2-oxopentyl)-amino-4-oxopyrimidine <-> 6-[(1S,2R)-1,2-dihydroxy-3-triphosphooxypropyl]-7,8-dihydropterin + H2O  (nucleus)
   Genes: GCH1

11. HMR_4834, EC 3.5.4.16
   2,5-diaminopyrimidine nucleoside triphosphate + formate <-> formamidopyrimidine nucleoside triphosphate + H2O  (nucleus)
   Genes: GCH1

12. HMR_4169, EC 3.5.4.16
   GTP + H2O -> formamidopyrimidine nucleoside triphosphate  (cytosol)
   Genes: GCH1

13. HMR_4170, EC 3.5.4.16
   GTP + H2O -> formamidopyrimidine nucleoside triphosphate  (nucleus)
   Genes: GCH1

14. HMR_4539, EC 4.2.1.96
   4alpha-hydroxytetrahydrobiopterin <-> H2O + O2-4a-cyclic-tetrahydrobiopterin  (cytosol)
   Genes: PCBD2 or PCBD1

15. HMR_4541, EC 4.2.1.96
   O2-4a-cyclic-tetrahydrobiopterin <-> quinonoid dihydrobiopterin  (cytosol)
   Genes: PCBD2 or PCBD1

16. HMR_4543, EC 4.2.1.96
   4alpha-hydroxytetrahydrobiopterin <-> H2O + quinonoid dihydrobiopterin  (cytosol)
   Genes: PCBD2 or PCBD1

17. HMR_4540, EC 4.2.1.96
   4alpha-hydroxytetrahydrobiopterin <-> H2O + O2-4a-cyclic-tetrahydrobiopterin  (nucleus)
   Genes: PCBD2 or PCBD1

18. HMR_4542, EC 4.2.1.96
   O2-4a-cyclic-tetrahydrobiopterin <-> quinonoid dihydrobiopterin  (nucleus)
   Genes: PCBD2 or PCBD1

19. HMR_4544, EC 4.2.1.96
   4alpha-hydroxytetrahydrobiopterin <-> H2O + quinonoid dihydrobiopterin  (nucleus)
   Genes: PCBD2 or PCBD1

20. HMR_4835, EC 3.5.4.16
   2,5-diamino-6-(5-triphosphoryl-3,4-trihydroxy-2-oxopentyl)-amino-4-oxopyrimidine <-> 2,5-diaminopyrimidine nucleoside triphosphate  (cytosol)
   Genes: GCH1

21. HMR_4836, EC 3.5.4.16
   2,5-diamino-6-(5-triphosphoryl-3,4-trihydroxy-2-oxopentyl)-amino-4-oxopyrimidine <-> 2,5-diaminopyrimidine nucleoside triphosphate  (nucleus)
   Genes: GCH1

22. HMR_8538, EC 4.2.1.96
   4alpha-hydroxytetrahydrobiopterin -> dihydrobiopterin + H2O  (cytosol)
   Genes: PCBD2 or PCBD1